4 hydroxyphenylacetate catabolism in an organism or community that the file does not name
Subsystem of NT5051 (franciscozorrilla/melanie_screen_GEMs), a genome-scale metabolic model of an organism or community that the file does not name. It holds 8 reactions and 2 genes.
The model file names no subsystems; reactions are grouped by the subsystem or pathway that their identifiers have in BiGG, VMH, KEGG or MetaCyc, so a group may be only a fragment of its pathway.

1. 4 hydroxyphenylacetate 3 monooxygenase FADH2, EC 1.14.14.9
   Flavin adenine dinucleotide reduced + O2 + 4-Hydroxyphenylacetate → Flavin adenine dinucleotide oxidized + H2O + 3-4-Dihydroxyphenylacetate  (cytosol)
   Genes: NZ_JAHOKL010000010_1_44

2. 3 4 dihydroxyphenylacetate 2 3 dioxygenase, EC 1.13.11.15
   O2 + 3-4-Dihydroxyphenylacetate → H+ + 2-Hydroxy-5-carboxymethylmuconate-Semialdehyde  (cytosol)

3. 4 carboxy 2 hydroxymuconate 6 semialdehyde dehydrogenase, EC 1.2.1.60
   H2O + Nicotinamide adenine dinucleotide + 2-Hydroxy-5-carboxymethylmuconate-Semialdehyde → 2 H+ + Nicotinamide adenine dinucleotide - reduced + 5-Carboxymethyl-2-hydroxymuconate  (cytosol)

4. 5 carboxymethyl 2 hydroxymuconate delta isomerase, EC 5.3.3.10
   5-Carboxymethyl-2-hydroxymuconate → 5-Carboxy-2-oxohept-3-enedioate  (cytosol)

5. 5 carboxy 2 oxohept 3 enedioate decarboxylation
   H+ + 5-Carboxy-2-oxohept-3-enedioate → CO2 + 2-Hydroxyhepta-2-4-dienedioate  (cytosol)
   Genes: NZ_JAHOKL010000014_1_32

6. 2hh24dd hydratase
   H2O + 2-Hydroxyhepta-2-4-dienedioate → 4-Hydroxy-2-ketopimelate  (cytosol)

7. 4h2kpi Lyase, EC 4.1.2.52
   4-Hydroxy-2-ketopimelate → Pyruvate + Succinic semialdehyde  (cytosol)

8. 4 hydroxyphenylacetate 3 monooxygenase nadh, EC 1.14.14.9
   H+ + Nicotinamide adenine dinucleotide - reduced + O2 + 4-Hydroxyphenylacetate → H2O + Nicotinamide adenine dinucleotide + 3-4-Dihydroxyphenylacetate  (cytosol)
   Genes: NZ_JAHOKL010000010_1_44